One subsystem of SRR9222049.asm1 (Gibbons-Lab/2021_microbiome_course_data), a genome-scale metabolic model of an organism or community that the file does not name: 12 reactions and 7 genes.
The model file names no subsystems; reactions are grouped by the subsystem or pathway that their identifiers have in BiGG, VMH, KEGG or MetaCyc, so a group may be only a fragment of its pathway.

- H2O + Two linked disacharide pentapeptide and tripeptide murein units (uncrosslinked, middle of chain) => D-Alanine + Two linked disacharide tetrapeptide and tripeptide murein units (uncrosslinked, middle of chain) in the periplasm. Murein D,D-carboxypeptidase (murein5p3p) (periplasm) (EC 3.4.16.4), encoded by k141_45_166 or k141_50_73. MetaNetX MNXR143209.
- H2O + Two linked disacharide tetrapeptide and tripeptide murein units (uncrosslinked, middle of chain) => D-Alanine + Two linked disacharide tripeptide murein units (uncrosslinked, middle of chain) in the periplasm. Murein L,D-carboxypeptidase (murein4p3p) (periplasm) (EC 3.4.17.13), no gene assigned. MetaNetX MNXR143240.
- 2 Undecaprenyl-diphospho-N-acetylmuramoyl-(N-acetylglucosamine)-L-ala-D-glu-meso-2,6-diaminopimeloyl-D-ala-D-ala [cytosol] => 2 H+ [cytosol] + Two linked disacharide pentapeptide murein units (uncrosslinked, middle of chain) [periplasm] + 2 Undecaprenyl diphosphate [cytosol]. Murein polymerizing transglycosylase, encoded by k141_10_3 or k141_22_26 or k141_44_10 or (k141_10_3 and k141_44_10) or (k141_22_26 and k141_44_10) or (k141_44_10 and k141_45_35). MetaNetX MNXR143249.
- Two linked disacharide pentapeptide murein units (uncrosslinked, middle of chain) => D-Alanine + Two disacharide linked murein units, pentapeptide crosslinked tetrapeptide (A2pm->D-ala) (middle of chain) in the periplasm. Murein crosslinking transpeptidase 1A:(A2pm->D-ala) (periplasm), encoded by k141_10_3 or k141_22_26 or k141_22_37. MetaNetX MNXR101426.
- H2O + Two disacharide linked murein units, pentapeptide crosslinked tetrapeptide (A2pm->D-ala) (middle of chain) => D-Alanine + Two disacharide linked murein units, tetrapeptide corsslinked tetrapeptide (A2pm->D-ala) (middle of chain) in the periplasm. Murein D,D-carboxypeptidase (murein5px4p) (periplasm) (EC 3.4.16.4), encoded by k141_45_166 or k141_50_73. MetaNetX MNXR143206.
- Two linked disacharide pentapeptide murein units (uncrosslinked, middle of chain) => D-Alanyl-D-alanine + Two disacharide linked murein units, pentapeptide corsslinked tripeptide (A2pm->A2pm) (middle of chain) in the periplasm. Murein crosslinking transpeptidase 1B:(A2pm->A2pm) (periplasm), encoded by k141_10_3 or k141_22_26. MetaNetX MNXR143204.
- H2O + Two linked disacharide pentapeptide murein units (uncrosslinked, middle of chain) => D-Alanine + Two linked disacharide pentapeptide and tetrapeptide murein units (uncrosslinked, middle of chain) in the periplasm. Murein D,D-carboxypeptidase (murein5p5p) (periplasm) (EC 3.4.16.4), encoded by k141_45_166 or k141_50_73. MetaNetX MNXR101431.
- H2O + Two linked disacharide pentapeptide and tetrapeptide murein units (uncrosslinked, middle of chain) => D-Alanine + Two linked disacharide tetrapeptide murein units (uncrosslinked, middle of chain) in the periplasm. Murein D,D-carboxypeptidase (murein5p4p) (periplasm) (EC 3.4.16.4), encoded by k141_45_166 or k141_50_73. MetaNetX MNXR143208.
- H2O + Two linked disacharide tetrapeptide murein units (uncrosslinked, middle of chain) => D-Alanine + Two linked disacharide tetrapeptide and tripeptide murein units (uncrosslinked, middle of chain) in the periplasm. Murein L,D-carboxypeptidase (murein4p4p) (periplasm) (EC 3.4.17.13), no gene assigned. MetaNetX MNXR143238.
- Two linked disacharide pentapeptide murein units (uncrosslinked, middle of chain) [periplasm] + Undecaprenyl-diphospho-N-acetylmuramoyl-(N-acetylglucosamine)-L-ala-D-glu-meso-2,6-diaminopimeloyl-D-ala-D-ala [cytosol] => H+ [cytosol] + Three linked disacharide pentapeptide murein units (uncrosslinked, middle of chain) [periplasm] + Undecaprenyl diphosphate [cytosol]. Murein polymerizing transglycosylase 2 (three linked units), encoded by k141_10_3 or k141_22_26 or k141_44_10 or (k141_10_3 and k141_44_10) or (k141_22_26 and k141_44_10) or (k141_44_10 and k141_45_35). MetaNetX MNXR143250.
- Three linked disacharide pentapeptide murein units (uncrosslinked, middle of chain) => 2 D-Alanine + Three disacharide linked murein units (pentapeptide crosslinked tetrapeptide (A2pm->D-ala) tetrapeptide corsslinked tetrapeptide (A2pm->D-ala)) (middle of chain) in the periplasm. Murein crosslinking transpeptidase 1A:(A2pm->D-ala) (periplasm), encoded by k141_10_3 or k141_22_26 or k141_22_37. MetaNetX MNXR143205.
- H2O + Three disacharide linked murein units (pentapeptide crosslinked tetrapeptide (A2pm->D-ala) tetrapeptide corsslinked tetrapeptide (A2pm->D-ala)) (middle of chain) => D-Alanine + Three disacharide linked murein units (tetrapeptide crosslinked tetrapeptide (A2pm->D-ala) & tetrapeptide corsslinked tetrapeptide (A2pm->D-ala)) (middle of chain) in the periplasm. Murein D,D-carboxypeptidase (murein5px4px4p) (periplasm) (EC 3.4.16.4), encoded by k141_45_166 or k141_50_73. MetaNetX MNXR143207.

Subsystem: Murein Biosynthesis